Lipids in Silanimonas lenta DSM 16282
Subsystem of EMBL GEMs Silanimonas lenta DSM 16282, a genome-scale metabolic model of Silanimonas lenta DSM 16282. It holds 7 reactions and 5 genes.
The model file names no subsystems; reactions are grouped by the subsystem or pathway that their identifiers have in BiGG, VMH, KEGG or MetaCyc, so a group may be only a fragment of its pathway.

1. Acetyl CoA C acyltransferase  decanoyl CoA, EC 2.3.1.16
   Acetyl-CoA + Decanoyl CoA <-> 3-Oxododecanoyl-CoA + CoA  (cytosol)
   Genes: WP_028769567.1

2. Acetyl CoA C acyltransferase  dodecanoyl CoA
   Acetyl-CoA + Dodecanoyl CoA n C120CoA <-> 3-Oxotetradecanoyl-CoA + CoA  (cytosol)
   Genes: WP_028769567.1

3. Acyl CoA dehydrogenase  2 methylbutnoyl CoA, EC 1.3.99.2
   O2 + 2 2-Methylbutanoyl-CoA -> 2 H2O + 2 Trans-2-Methylbut-2-enoyl-CoA  (cytosol)
   Genes: WP_028769624.1

4. Acyl CoA dehydrogenase  decanoyl CoA, EC 1.1.1, 1.3.99.3
   NAD+ + Decanoyl CoA <-> Trans-Dec-2-enoyl-CoA + H+ + NADH  (cytosol)
   Genes: WP_028769624.1

5. Acyl CoA dehydrogenase  dodecanoyl CoA
   NAD+ + Dodecanoyl CoA n C120CoA <-> H+ + NADH + Trans Dodec 2 enoyl CoA  (cytosol)
   Genes: WP_028769624.1

6. 3 hydroxyacyl CoA dehydrogenase
   NAD+ + 3-Hydroxy-2-methylpropanoate -> H+ + NADH + S Methylmalonate semialdehyde  (cytosol)
   Genes: WP_028769566.1

7. B-ketoacyl synthetase (n-C14:0), EC 2.3.1.41
   Acetyl-CoA + 17 H+ + 6 Malonyl-CoA + 12 NADPH -> 6 CO2 + 7 CoA + 5 H2O + 12 NADP+ + Tetradecanoate (n-C14:0)  (cytosol)
   Genes: WP_028769665.1 and WP_028771085.1